One subsystem of Dyadobacter_sp_SG02 (AuReMe/HoloInteract), a genome-scale metabolic model of Dyadobacter sp. SG02: 9 reactions and 10 genes.

reaction | equation | compartment | EC | gene rule | PMID
acetate/propionate family kinase | ATP + acetate ⇌ ADP + acetyl phosphate | cytosol | - | BMW93_RS20825 | -
2-hydroxyacid dehydrogenase | (R)-lactate + NAD+ ⇌ pyruvate + NADH + H+ | cytosol | - | BMW93_RS21560 | -
class II fumarate hydratase | (S)-malate ⇌ fumarate + H2O | cytosol | - | BMW93_RS09445 | -
succinate dehydrogenase/fumarate reductase iron-sulfur subunit | a menaquinol + fumarate ⇌ a menaquinone + succinate | cytosol | - | (BMW93_RS12040) or (BMW93_RS12045) | -
NADP-dependent isocitrate dehydrogenase | D-threo-isocitrate + NADP+ ⇌ 2-oxoglutarate + CO2 + NADPH | cytosol | - | BMW93_RS33605 | -
malate dehydrogenase | (S)-malate + NAD+ ⇌ oxaloacetate + NADH + H+ | cytosol | - | BMW93_RS19860 | -
citrate synthase | acetyl-CoA + H2O + oxaloacetate → citrate + CoA + H+ | cytosol | - | BMW93_RS18995 | -
phosphoenolpyruvate carboxylase | phosphoenolpyruvate + hydrogencarbonate → phosphate + oxaloacetate | cytosol | - | BMW93_RS12255 | -
pyruvate kinase | H+ + phosphoenolpyruvate + ADP → pyruvate + ATP | cytosol | - | BMW93_RS22870 | -

Subsystem: mixed acid fermentation